One subsystem of universe_draft (cdanielmachado/carveme), a genome-scale metabolic model of an organism or community that the file does not name: 5 reactions.
The model file names no subsystems; reactions are grouped by the subsystem or pathway that their identifiers have in BiGG, VMH, KEGG or MetaCyc, so a group may be only a fragment of its pathway.

- Lipoprotein + Two linked disacharide pentapeptide murein units (uncrosslinked, middle of chain) <-> D-Alanine + Braun lipoprotein conjugated with murein in the periplasm. L,D-transpeptidase, no gene assigned.
- Phosphatidylglycerol (dihexadecanoyl, n-C16:0) + Braun prolipoprotein <-> 2-Acyl-sn-glycero-3-phosphoglycerol (n-C16:0) + Glyceryl Braun prolipoprotein in the cytosol. Glyceryl Transferase - murein, no gene assigned.
- Phosphatidylglycerol (dihexadecanoyl, n-C16:0) + Glyceryl Braun prolipoprotein <-> 2-Acyl-sn-glycero-3-phosphoglycerol (n-C16:0) + Diglyceride Braun prolipoprotein in the cytosol. O-acyl Transferase - murein, no gene assigned.
- H2O [cytosol] + Diglyceride Braun prolipoprotein [cytosol] <-> Braun apolipoprotein [periplasm] + Braun lipoprotein signal peptide [periplasm]. Lpp signal peptidase - murein, no gene assigned.
- Phosphatidylethanolamine (dihexadecanoyl, n-C16:0) + Glyceryl Braun prolipoprotein <-> 2-Acyl-sn-glycero-3-phosphoethanolamine (n-C16:0) + Diglyceride Braun prolipoprotein in the cytosol. O-acyl Transferase - murein, no gene assigned.

Subsystem: Murein lpp biosynthesis